Pentose phosphate pathway in Intestinimonas butyriciproducens
Subsystem of . (ModelSEED/MicrobiomeNotebooks), a genome-scale metabolic model of Intestinimonas butyriciproducens. It holds 12 reactions and 17 genes.
The model file names no subsystems; reactions are grouped by the subsystem or pathway that their identifiers have in BiGG, VMH, KEGG or MetaCyc, so a group may be only a fragment of its pathway.

reaction | equation | compartment | EC | gene rule | PMID
rxn01121_c0: D-gluconate hydro-lyase (2-dehydro-3-deoxy-D-gluconate-forming) | GLCN → H2O + 2-keto-3-deoxygluconate | cytosol | 4.2.1.140, 4.2.1.39 | GDCFAC_14275 | -
rxn01123_c0: ATP:2-dehydro-3-deoxy-D-gluconate 6-phosphotransferase | ATP + 2-keto-3-deoxygluconate → ADP + H+ + 2-Keto-3-deoxy-6-phosphogluconate | cytosol | 2.7.1.178, 2.7.1.45 | GDCFAC_14855 or GDCFAC_01050 or GDCFAC_15090 | -
rxn03884_c0: 2-dehydro-3-deoxy-D-gluconate-6-phosphate D-glyceraldehyde-3-phosphate-lyase | 2-Keto-3-deoxy-6-phosphogluconate → Pyruvate + Glyceraldehyde3-phosphate | cytosol | 4.1.2.-, 4.1.2.14 | GDCFAC_01045 | -
rxn15750_c0: 2-dehydro-3-deoxy-D-gluconate D-glyceraldehyde-lyase (pyruvate-forming) | 2-keto-3-deoxygluconate ⇌ Pyruvate + D-Glyceraldehyde | cytosol | 4.1.2.-, 4.1.2.51 | GDCFAC_01045 | -
rxn01333_c0: sedoheptulose-7-phosphate:D-glyceraldehyde-3-phosphate glyceronetransferase | Glyceraldehyde3-phosphate + Sedoheptulose7-phosphate ⇌ D-fructose-6-phosphate + D-Erythrose4-phosphate | cytosol | 2.2.1.2 | GDCFAC_15100 | -
rxn00784_c0: 2-deoxy-D-ribose-5-phosphate acetaldehyde-lyase (D-glyceraldehyde-3-phosphate-forming) | deoxyribose-5-phosphate ⇌ Acetaldehyde + Glyceraldehyde3-phosphate | cytosol | 4.1.2.4 | GDCFAC_07215 | -
rxn01200_c0: Sedoheptulose-7-phosphate:D-glyceraldehyde-3-phosphate glycolaldehyde transferase | Glyceraldehyde3-phosphate + Sedoheptulose7-phosphate ⇌ ribose-5-phosphate + D-Xylulose5-phosphate | cytosol | 2.2.1.1 | GDCFAC_11375 or GDCFAC_11370 or GDCFAC_15110 | -
rxn00777_c0: D-ribose-5-phosphate aldose-ketose-isomerase | ribose-5-phosphate ⇌ D-Ribulose5-phosphate | cytosol | 5.3.1.6 | GDCFAC_01730 or GDCFAC_13300 or GDCFAC_15115 | -
rxn01116_c0: D-Ribulose-5-phosphate 3-epimerase | D-Ribulose5-phosphate ⇌ D-Xylulose5-phosphate | cytosol | 5.1.3.1 | GDCFAC_03520 | -
rxn00770_c0: ATP:D-ribose-5-phosphate diphosphotransferase | ATP + ribose-5-phosphate ⇌ AMP + H+ + PRPP | cytosol | 2.7.6.1 | GDCFAC_15150 | -
rxn00772_c0: ATP:D-ribose 5-phosphotransferase | ATP + D-Ribose → ADP + H+ + ribose-5-phosphate | cytosol | 2.7.1.15 | GDCFAC_01810 or GDCFAC_04200 | -
rxn01987_c0: Deoxyribokinase | ADP + H+ + deoxyribose-5-phosphate ⇌ ATP + Thyminose | cytosol | 2.7.1.15 | GDCFAC_01810 or GDCFAC_04200 | -

Genes: GDCFAC_14275, GDCFAC_01045, GDCFAC_01730, GDCFAC_13300, GDCFAC_15115, GDCFAC_01810, GDCFAC_04200, GDCFAC_14855, GDCFAC_01050, GDCFAC_15090, GDCFAC_03520, GDCFAC_15100, GDCFAC_07215, GDCFAC_15150, GDCFAC_11375, GDCFAC_11370, GDCFAC_15110